Fructose and mannose metabolism in Homo sapiens
Subsystem of ecModel (SysBioChalmers/EnzymeConstrained_humanModels), a genome-scale metabolic model of Homo sapiens. It holds 54 reactions and 26 genes.

1. (arm)
   ATP + mannose → pmet_HMR_4490  (cytosol)
   Genes: HKDC1 or HK1 or HK2 or HK3

2. (No1)
   4.4587e-06 prot_Q2TB90 [extracellular] + pmet_HMR_4490 [cytosol] → ADP [cytosol] + H+ [cytosol] + mannose-6-phosphate [cytosol]
   Genes: HKDC1

3. (arm)
   mannose-6-phosphate → pmet_HMR_4385  (cytosol)
   Genes: POLR3H or PMM1 or ENSG00000140650

4. (No1)
   pmet_HMR_4385 [cytosol] + 6.3131e-05 prot_Q9Y535 [extracellular] → mannose-1-phosphate [cytosol]
   Genes: POLR3H

5. (arm)
   GDP + H+ + mannose-1-phosphate → pmet_HMR_4386  (cytosol)
   Genes: GMPPA or RNF123 or GMPPB

6. (No1)
   pmet_HMR_4386 [cytosol] + 1.418e-06 prot_Q96IJ6 [extracellular] → GDP-mannose [cytosol] + Pi [cytosol]
   Genes: GMPPA

7. (No1)
   GDP-mannose [cytosol] + 0.00034722 prot_O60547 [extracellular] → GDP-4-dehydro-6-deoxy-D-mannose [cytosol] + H2O [cytosol]
   Genes: GMDS

8. (No1)
   GDP-4-dehydro-6-deoxy-D-mannose [cytosol] + H+ [cytosol] + NADH [cytosol] + 0.00037037 prot_Q13630 [extracellular] → GDP-L-fucose [cytosol] + NAD+ [cytosol]
   Genes: GFUS

9. (arm)
   GDP-L-fucose + PPi → pmet_HMR_4401  (cytosol)
   Genes: TNNI3K or FPGT or FPGT-TNNI3K

10. (No1)
   pmet_HMR_4401 [cytosol] + 0.0003268 prot_Q59H18 [extracellular] → GTP [cytosol] + H+ [cytosol] + L-fucose-1-phosphate [cytosol]
   Genes: TNNI3K

11. (reversible) (arm)
   GTP + H+ + L-fucose-1-phosphate → pmet_HMR_4401_REV  (cytosol)
   Genes: TNNI3K or FPGT or FPGT-TNNI3K

12. (reversible) (No1)
   4.6296 prot_Q59H18 [extracellular] + pmet_HMR_4401_REV [cytosol] → GDP-L-fucose [cytosol] + PPi [cytosol]
   Genes: TNNI3K

13. (reversible) (No2)
   0.00011111 prot_O14772 [extracellular] + pmet_HMR_4401_REV [cytosol] → GDP-L-fucose [cytosol] + PPi [cytosol]
   Genes: FPGT

14. (reversible) (No1)
   ADP [cytosol] + H+ [cytosol] + L-fucose-1-phosphate [cytosol] + 0.00073099 prot_Q8N0W3 [extracellular] → 6-deoxy-L-galactose [cytosol] + ATP [cytosol]
   Genes: FCSK

15. (No1)
   6-deoxy-L-galactose [cytosol] + ATP [cytosol] + 0.00073099 prot_Q8N0W3 [extracellular] → ADP [cytosol] + H+ [cytosol] + L-fucose-1-phosphate [cytosol]
   Genes: FCSK

16. (No2)
   pmet_HMR_4401 [cytosol] + 7.716e-05 prot_O14772 [extracellular] → GTP [cytosol] + H+ [cytosol] + L-fucose-1-phosphate [cytosol]
   Genes: FPGT

17. (No1)
   GDP-4-dehydro-6-deoxy-D-mannose [cytosol] + H+ [cytosol] + NADPH [cytosol] + 0.00037037 prot_Q13630 [extracellular] → GDP-L-fucose [cytosol] + NADP+ [cytosol]
   Genes: GFUS

18. (No2)
   pmet_HMR_4386 [cytosol] + 2.4155e-07 prot_Q5XPI4 [extracellular] → GDP-mannose [cytosol] + Pi [cytosol]
   Genes: RNF123

19. (No3)
   pmet_HMR_4386 [cytosol] + 1.418e-06 prot_Q9Y5P6 [extracellular] → GDP-mannose [cytosol] + Pi [cytosol]
   Genes: GMPPB

20. (arm)
   GTP + H+ + mannose-1-phosphate → pmet_HMR_4387  (cytosol)
   Genes: GMPPA or GMPPB

21. (No1)
   1.418e-06 prot_Q96IJ6 [extracellular] + pmet_HMR_4387 [cytosol] → GDP-mannose [cytosol] + PPi [cytosol]
   Genes: GMPPA

22. (No2)
   1.418e-06 prot_Q9Y5P6 [extracellular] + pmet_HMR_4387 [cytosol] → GDP-mannose [cytosol] + PPi [cytosol]
   Genes: GMPPB

23. (No2)
   pmet_HMR_4385 [cytosol] + 6.3131e-05 prot_Q92871 [extracellular] → mannose-1-phosphate [cytosol]
   Genes: PMM1

24. (No3)
   pmet_HMR_4385 [cytosol] + 6.3131e-05 prot_O15305 [extracellular] → mannose-1-phosphate [cytosol]
   Genes: ENSG00000140650

25. (reversible) (No1)
   mannose-6-phosphate [cytosol] + 9.2593e-05 prot_P34949 [extracellular] → fructose-6-phosphate [cytosol]
   Genes: MPI

26. (arm)
   ATP + fructose-6-phosphate → pmet_HMR_4297  (cytosol)
   Genes: PFKFB4 or PFKFB2 or PFKFB1 or PFKFB3

27. (No1)
   pmet_HMR_4297 [cytosol] + 0.0019841 prot_Q16877 [extracellular] → ADP [cytosol] + fructose-2,6-bisphosphate [cytosol] + H+ [cytosol]
   Genes: PFKFB4

28. (arm)
   fructose-2,6-bisphosphate + H2O → pmet_HMR_4706  (cytosol)
   Genes: TIGAR or DLX4 or PFKFB4 or PFKFB2 or PFKFB1 or PFKFB3

29. (No1)
   pmet_HMR_4706 [cytosol] + 0.0027778 prot_Q9NQ88 [extracellular] → fructose-6-phosphate [cytosol] + Pi [cytosol]
   Genes: TIGAR

30. (No1)
   fructose-6-phosphate [cytosol] + 9.2593e-05 prot_P34949 [extracellular] → mannose-6-phosphate [cytosol]
   Genes: MPI

31. (No2)
   pmet_HMR_4706 [cytosol] + 0.00062143 prot_Q92988 [extracellular] → fructose-6-phosphate [cytosol] + Pi [cytosol]
   Genes: DLX4

32. (No3)
   0.00062143 prot_Q16877 [extracellular] + pmet_HMR_4706 [cytosol] → fructose-6-phosphate [cytosol] + Pi [cytosol]
   Genes: PFKFB4

33. (No4)
   0.00062143 prot_O60825 [extracellular] + pmet_HMR_4706 [cytosol] → fructose-6-phosphate [cytosol] + Pi [cytosol]
   Genes: PFKFB2

34. (No5)
   0.00062143 prot_P16118 [extracellular] + pmet_HMR_4706 [cytosol] → fructose-6-phosphate [cytosol] + Pi [cytosol]
   Genes: PFKFB1

35. (No6)
   0.00062143 prot_Q16875 [extracellular] + pmet_HMR_4706 [cytosol] → fructose-6-phosphate [cytosol] + Pi [cytosol]
   Genes: PFKFB3

36. (No2)
   pmet_HMR_4297 [cytosol] + 0.0019841 prot_O60825 [extracellular] → ADP [cytosol] + fructose-2,6-bisphosphate [cytosol] + H+ [cytosol]
   Genes: PFKFB2

37. (No3)
   pmet_HMR_4297 [cytosol] + 0.0019841 prot_P16118 [extracellular] → ADP [cytosol] + fructose-2,6-bisphosphate [cytosol] + H+ [cytosol]
   Genes: PFKFB1

38. (No4)
   pmet_HMR_4297 [cytosol] + 0.0019841 prot_Q16875 [extracellular] → ADP [cytosol] + fructose-2,6-bisphosphate [cytosol] + H+ [cytosol]
   Genes: PFKFB3

39. (No2)
   4.4587e-06 prot_P19367 [extracellular] + pmet_HMR_4490 [cytosol] → ADP [cytosol] + H+ [cytosol] + mannose-6-phosphate [cytosol]
   Genes: HK1

40. (No3)
   4.4587e-06 prot_P52789 [extracellular] + pmet_HMR_4490 [cytosol] → ADP [cytosol] + H+ [cytosol] + mannose-6-phosphate [cytosol]
   Genes: HK2

41. (No4)
   4.4587e-06 prot_P52790 [extracellular] + pmet_HMR_4490 [cytosol] → ADP [cytosol] + H+ [cytosol] + mannose-6-phosphate [cytosol]
   Genes: HK3

42. (No1)
   D-glucitol [cytosol] + NAD+ [cytosol] + 0.00010288 prot_Q00796 [extracellular] → fructose [cytosol] + H+ [cytosol] + NADH [cytosol]
   Genes: SORD

43. (arm)
   ATP + fructose → pmet_HMR_4319  (cytosol)
   Genes: HKDC1 or HK1 or HK2 or HK3

44. (No1)
   4.4587e-06 prot_Q2TB90 [extracellular] + pmet_HMR_4319 [cytosol] → ADP [cytosol] + fructose-6-phosphate [cytosol] + H+ [cytosol]
   Genes: HKDC1

45. (No2)
   4.4587e-06 prot_P19367 [extracellular] + pmet_HMR_4319 [cytosol] → ADP [cytosol] + fructose-6-phosphate [cytosol] + H+ [cytosol]
   Genes: HK1

46. (No3)
   4.4587e-06 prot_P52789 [extracellular] + pmet_HMR_4319 [cytosol] → ADP [cytosol] + fructose-6-phosphate [cytosol] + H+ [cytosol]
   Genes: HK2

47. (No4)
   4.4587e-06 prot_P52790 [extracellular] + pmet_HMR_4319 [cytosol] → ADP [cytosol] + fructose-6-phosphate [cytosol] + H+ [cytosol]
   Genes: HK3

48. (reversible) (No1)
   fructose [cytosol] + H+ [cytosol] + NADH [cytosol] + 1.4111e-05 prot_Q00796 [extracellular] → D-glucitol [cytosol] + NAD+ [cytosol]
   Genes: SORD

49. (arm)
   D-glucitol + NADP+ → pmet_HMR_4316  (cytosol)
   Genes: AKR1B1 or AKR1B10

50. (No1)
   1.9425e-06 prot_P15121 [extracellular] + pmet_HMR_4316 [cytosol] → glucose [cytosol] + H+ [cytosol] + NADPH [cytosol]
   Genes: AKR1B1

51. (reversible) (arm)
   glucose + H+ + NADPH → pmet_HMR_4316_REV  (cytosol)
   Genes: AKR1B1 or AKR1B10

52. (reversible) (No1)
   1.9425e-06 prot_P15121 [extracellular] + pmet_HMR_4316_REV [cytosol] → D-glucitol [cytosol] + NADP+ [cytosol]
   Genes: AKR1B1

53. (reversible) (No2)
   1.5518e-06 prot_O60218 [extracellular] + pmet_HMR_4316_REV [cytosol] → D-glucitol [cytosol] + NADP+ [cytosol]
   Genes: AKR1B10

54. (No2)
   1.1067e-06 prot_O60218 [extracellular] + pmet_HMR_4316 [cytosol] → glucose [cytosol] + H+ [cytosol] + NADPH [cytosol]
   Genes: AKR1B10